Glutamate metabolism in Staphylococcus aureus subsp aureus 091751
Subsystem of AGORA2 Staphylococcus aureus subsp aureus 091751, a genome-scale metabolic model of Staphylococcus aureus subsp aureus 091751, version 2.01. It holds 7 reactions and 8 genes.

1. 1-pyrroline-5-carboxylate dehydrogenase (P5CD), EC 1.5.1.12
   1-Pyrroline-5-carboxylate + 2 H2O + NAD+ => L-glutamate + H+ + NADH  (cytosol)
   Genes: S091751_RS04990

2. Glutamine Synthetase (GLNS), EC 6.3.1.2
   ATP + L-glutamate + Ammonium => ADP + L-glutamine + H+ + phosphate  (cytosol)
   Genes: 1137129.3.2388_18.peg

3. L-Glutamate:NADP+ oxidoreductase (transaminating) (GLUOX), EC 1.4.1.13
   2 L-glutamate + NADP+ <=> 2-Oxoglutarate + L-glutamine + H+ + NADPH  (cytosol)
   Genes: S091751_RS16150 and S091751_RS16145

4. D-alanine transaminase (ALATA_D), EC 2.6.1.21
   2-Oxoglutarate + D-alanine <=> D-Glutamate + Pyruvate  (cytosol)
   Genes: S091751_RS12750

5. glutamate racemase (GLUR), EC 5.1.1.3
   D-Glutamate <=> L-glutamate  (cytosol)
   Genes: 1137129.3.1822.peg

6. glutamate synthase (NADH2) (GLUSx), EC 1.4.1.13
   2-Oxoglutarate + L-glutamine + H+ + NADH => 2 L-glutamate + NAD+  (cytosol)
   Genes: 1137129.3.2367_1.peg or 1137129.3.2368_2.peg

7. 1-pyrroline-5-carboxylate dehydrogenase (PUTA3), EC 1.5.1.12
   L-Glutamate 5-semialdehyde + H2O + NAD+ => L-glutamate + 2 H+ + NADH  (cytosol)
   Genes: S091751_RS04990

Genes: S091751_RS12750, 1137129.3.2388_18.peg, S091751_RS16150, S091751_RS16145, 1137129.3.1822.peg, 1137129.3.2367_1.peg, 1137129.3.2368_2.peg, S091751_RS04990